AGORA2 Salmonella enterica subsp enterica serovar Newport str CVM 22425: Steroid metabolism
Organism: Salmonella enterica subsp enterica serovar Newport str CVM 22425
4 reactions and 6 genes.

1. 3alpha,7alpha,24-trihydroxy-5beta-cholestanoyl-CoA oxidoreductase (NAD)
   25(S)-trihydroxycoprostanoyl-CoA + NAD+ <=> 3a,7a-Dihydroxy-5b-24-oxocholestanoyl-CoA + H+ + NADH  (cytosol)
   Genes: SEEN425_RS20295 or SEEN425_RS12115

2. 11-Deoxycorticosterone ketol-isomerase
   11-deoxycorticosterone <=> 20-Hydroxy-3-oxopregn-4-en-21-al  (cytosol)
   Genes: SEEN425_RS15055 or WP_000724126.1

3. 20Alpha-Hydroxycholesterol, Hydrogen-Donor:Oxygen Oxidoreductase (17-Alpha-Hydroxylating), EC 1.14.99.9
   20-hydroxycholesterol + H+ + NADPH + O2 => 17Alpha,20Alpha-Dihydroxycholesterol + H2O + NADP+  (cytosol)
   Genes: WP_000149288.1

4. Steryl-Sulfatase, EC 3.1.6.2
   3beta-hydroxyandrost-5-en-17-one 3-sulfate(1-) + H2O => 3beta-hydroxyandrost-5-en-17-one + H+ + sulfate  (cytosol)
   Genes: SEEN425_RS24125